C3M10 (sirno/niche_expansion_data): Histidine metabolism
Organism: an organism or community that the file does not name
16 reactions and 21 genes.
The model file names no subsystems; reactions are grouped by the subsystem or pathway that their identifiers have in BiGG, VMH, KEGG or MetaCyc, so a group may be only a fragment of its pathway.

reaction | equation | compartment | EC | gene rule | PMID
Allantoate amidinohydrolase  reversible | Allantoate + H2O <-> (-)-Ureidoglycolate + Urea | cytosol | 3.5.3.4 | SEED_fig_6666666_304727_peg_2235 | -
Phosphoribosylpyrophosphate synthetase | ATP + Alpha-D-Ribose 5-phosphate <-> AMP + H+ + 5-Phospho-alpha-D-ribose 1-diphosphate | cytosol | 2.7.6.1 | SEED_fig_6666666_304727_peg_221 | -
ATP phosphoribosyltransferase | ATP + 5-Phospho-alpha-D-ribose 1-diphosphate -> Diphosphate + 1-(5-Phosphoribosyl)-ATP | cytosol | 2.4.2.17 | SEED_fig_6666666_304727_peg_190 | -
Phosphoribosyl-ATP pyrophosphatase | H2O + 1-(5-Phosphoribosyl)-ATP -> H+ + Diphosphate + 1-(5-Phosphoribosyl)-AMP | cytosol | 3.6.1.31 | SEED_fig_6666666_304727_peg_1813 or SEED_fig_6666666_304727_peg_3195 | -
Phosphoribosyl-AMP cyclohydrolase | H2O + 1-(5-Phosphoribosyl)-AMP -> 1-(5-Phosphoribosyl)-5-[(5-phosphoribosylamino)methylideneamino]imidazole-4-carboxamide | cytosol | 3.5.4.19 | SEED_fig_6666666_304727_peg_1813 or SEED_fig_6666666_304727_peg_3195 | -
1-(5-phosphoribosyl)-5-[(5-phosphoribosylamino)methylideneamino)imidazole-4-carboxamide isomerase | 1-(5-Phosphoribosyl)-5-[(5-phosphoribosylamino)methylideneamino]imidazole-4-carboxamide <-> 5-[(5-phospho-1-deoxyribulos-1-ylamino)methylideneamino]-1-(5-phosphoribosyl)imidazole-4-carboxamide | cytosol | 5.3.1.16 | SEED_fig_6666666_304727_peg_1815 or SEED_fig_6666666_304727_peg_4043 | -
Imidazole-glycerol-3-phosphate synthase | L-Glutamine + 5-[(5-phospho-1-deoxyribulos-1-ylamino)methylideneamino]-1-(5-phosphoribosyl)imidazole-4-carboxamide -> 5-Amino-1-(5-Phospho-D-ribosyl)imidazole-4-carboxamide + D-erythro-1-(Imidazol-4-yl)glycerol 3-phosphate + L-Glutamate + H+ | cytosol | 4.1.3.- | SEED_fig_6666666_304727_peg_1817 or (SEED_fig_6666666_304727_peg_1814 and SEED_fig_6666666_304727_peg_1817) | -
Imidazoleglycerol-phosphate dehydratase | D-erythro-1-(Imidazol-4-yl)glycerol 3-phosphate -> H2O + 3-(Imidazol-4-yl)-2-oxopropyl phosphate | cytosol | 4.2.1.19 | SEED_fig_6666666_304727_peg_1818 | -
Histidinol-phosphate transaminase | L-Glutamate + 3-(Imidazol-4-yl)-2-oxopropyl phosphate -> 2-Oxoglutarate + L-Histidinol phosphate | cytosol | 2.6.1.9 | SEED_fig_6666666_304727_peg_203 or SEED_fig_6666666_304727_peg_2633 | -
Histidinol-phosphatase | H2O + L-Histidinol phosphate -> L-Histidinol + Phosphate | cytosol | 3.1.3.15 | SEED_fig_6666666_304727_peg_2616 | -
Histidinol dehydrogenase | H2O + L-Histidinol + 2 NAD+ -> 3 H+ + L-Histidine + 2 NADH | cytosol | 1.1.1.23 | SEED_fig_6666666_304727_peg_1564 or SEED_fig_6666666_304727_peg_3001 | -
Histidase r | L-Histidine -> Ammonium + Urocanate | cytosol | 4.3.1.3 | SEED_fig_6666666_304727_peg_1679 or SEED_fig_6666666_304727_peg_694 | -
Urocanase | H2O + Urocanate -> 4-Imidazolone-5-propanoate | cytosol | 4.2.1.49 | SEED_fig_6666666_304727_peg_696 | -
Imidazolonepropionase | H2O + 4-Imidazolone-5-propanoate -> H+ + N-Formimidoyl-L-glutamate | cytosol | 3.5.2.7 | SEED_fig_6666666_304727_peg_693 | -
FORGLUIH | 2 H+ + H2O + N-Formimidoyl-L-glutamate -> Ammonia + N-Formyl-L-glutamate | cytosol | 3.5.3.13 | SEED_fig_6666666_304727_peg_692 | -
N-Formyl-L-glutamate amidohydrolase | H2O + N-Formyl-L-glutamate -> Formate + L-Glutamate + 2 H+ | cytosol | 3.5.1.68 | SEED_fig_6666666_304727_peg_695 | -

Genes: SEED_fig_6666666_304727_peg_2235, SEED_fig_6666666_304727_peg_190, SEED_fig_6666666_304727_peg_692, SEED_fig_6666666_304727_peg_1679, SEED_fig_6666666_304727_peg_694, SEED_fig_6666666_304727_peg_1564, SEED_fig_6666666_304727_peg_3001, SEED_fig_6666666_304727_peg_2616, SEED_fig_6666666_304727_peg_203, SEED_fig_6666666_304727_peg_2633, SEED_fig_6666666_304727_peg_1817, SEED_fig_6666666_304727_peg_1814, SEED_fig_6666666_304727_peg_1818, SEED_fig_6666666_304727_peg_693, SEED_fig_6666666_304727_peg_695, SEED_fig_6666666_304727_peg_1813, SEED_fig_6666666_304727_peg_3195, SEED_fig_6666666_304727_peg_1815, SEED_fig_6666666_304727_peg_4043, SEED_fig_6666666_304727_peg_221, SEED_fig_6666666_304727_peg_696